2702.454 (emmamglass/bacterialvaginosis_interactions): Riboflavin metabolism
Organism: Gardnerella vaginalis
4 reactions and 3 genes.
The model file names no subsystems; reactions are grouped by the subsystem or pathway that their identifiers have in BiGG, VMH, KEGG or MetaCyc, so a group may be only a fragment of its pathway.
Gene identifiers with a prefix, such as clt:CM240_0372, appear to be sequence matches in KEGG and can belong to other species.

1. 5-amino-6-(5-phosphoribitylamino)uracil phosphatase (rxn31834_c), EC 3.1.3.-, 3.1.3.104
   5-Amino-6--5-phosphoribitylaminouracil + H2O → 4--1-D-Ribitylamino-5-aminouracil + Phosphate  (cytosol)
   Genes: clt:CM240_0372

2. ATP:riboflavin 5'-phosphotransferase (rxn32424_c), EC 2.7.1.26
   Riboflavin + ATP ⇌ FMN + ADP  (cytosol)
   Genes: gvg:HMPREF0421_20346 or sbr:SY1_23010

3. ATP:FMN adenylyltransferase (rxn33129_c), EC 2.7.7.2
   ATP + FMN → FAD + PPi  (cytosol)
   Genes: gvg:HMPREF0421_20346 or sbr:SY1_23010

4. FAD nucleotidohydrolase (rxn00121_c), EC 3.6.1.18, 3.6.1.9
   FAD + H2O → FMN + AMP + 2 H+  (cytosol)